Fatty acid oxidation in Staphylococcus aureus subsp aureus CIG1612
Subsystem of AGORA2 Staphylococcus aureus subsp aureus CIG1612, a genome-scale metabolic model of Staphylococcus aureus subsp aureus CIG1612, version 2.01. It holds 9 reactions and 8 genes.

1. acetyl-CoA C-acyltransferase (butanoyl-CoA) (r), EC 2.3.1.16
   Acetyl-CoA + Butanoyl-CoA ⇌ 3-Oxohexanoyl-CoA + Coenzyme A  (cytosol)
   Genes: (DH51_RS07725 or DH51_RS08415 or DH51_RS09730) or (DH51_RS09730 or DH51_RS08415)

2. acetyl-CoA C-acyltransferase (hexanoyl-CoA) (r), EC 2.3.1.16
   Acetyl-CoA + Hexanoyl-CoA (n-C6:0CoA) ⇌ 3-Oxooctanoyl-CoA + Coenzyme A  (cytosol)
   Genes: DH51_RS07725 or DH51_RS08415 or DH51_RS09730

3. acetyl-CoA C-acyltransferase (octanoyl-CoA) (r), EC 2.3.1.16
   Acetyl-CoA + Octanoyl-CoA (n-C8:0CoA) ⇌ 3-Oxodecanoyl-CoA + Coenzyme A  (cytosol)
   Genes: DH51_RS07725 or DH51_RS09730 or DH51_RS08415

4. acetyl-CoA C-acyltransferase (decanoyl-CoA) (r), EC 2.3.1.16
   Acetyl-CoA + Decanoyl-CoA (n-C10:0CoA) ⇌ 3-Oxododecanoyl-CoA + Coenzyme A  (cytosol)
   Genes: DH51_RS08415 or DH51_RS09730 or DH51_RS07725

5. acetyl-CoA C-acyltransferase (dodecanoyl-CoA) (r), EC 2.3.1.16
   Acetyl-CoA + Dodecanoyl-CoA (n-C12:0CoA) ⇌ 3-Oxotetradecanoyl-CoA + Coenzyme A  (cytosol)
   Genes: DH51_RS07725 or DH51_RS08415 or DH51_RS09730

6. acetyl-CoA C-acyltransferase (tetradecanoyl-CoA) (r), EC 2.3.1.16
   Acetyl-CoA + Tetradecanoyl-CoA (n-C14:0CoA) ⇌ 3-oxopalmitoyl-CoA(4-) + Coenzyme A  (cytosol)
   Genes: DH51_RS08415 or DH51_RS09730 or DH51_RS07725

7. Acetyl Coenzyme A Carboxylase, EC 6.4.1.2
   Acetyl-CoA + ATP + Bicarbonate → ADP + proton + Malonyl-CoA + hydrogenphosphate  (cytosol)
   Genes: DH51_RS15275 or DH51_RS15280

8. Malonyl Coenzyme A-Acp Transacylase, EC 2.3.1.85
   acyl carrier protein + Malonyl-CoA ⇌ Coenzyme A + Malonyl-[acyl-carrier protein]  (cytosol)
   Genes: DH51_RS12830

9. Acetyl Coenzyme A Acp Transacylase, EC 2.3.1.38
   acyl carrier protein + Acetyl-CoA ⇌ Acetyl-ACP + Coenzyme A  (cytosol)
   Genes: DH51_RS11560 and DH51_RS11555